One subsystem of AGORA2 Enterococcus faecalis 7330259 5, a genome-scale metabolic model of Enterococcus faecalis 7330259 5, version 2.01: 109 reactions and 6 genes.

reaction | equation | compartment | EC | gene rule | PMID
2-methylpropionyl-ACPmalonyl-[acyl-carrier-protein] C-acyltransferase (decarboxylating) | 2-methylpropionyl-ACP,isobutyryl-ACP + H+ + Malonyl-[acyl-carrier protein] => 4-methyl-3-oxo-pentanoyl-ACP + acyl carrier protein + CO2 | cytosol | 2.3.1.41 | (Q9Y_RS10820 or Q9Y_RS16985) and Q9Y_RS10845 | -
4-methyl-3-oxo-pentanoyl-ACPNADP+ oxidoreductase | 4-methyl-3-oxo-pentanoyl-ACP + H+ + NADPH <=> 4-methyl-3-hydroxy-pentanoyl-ACP + NADP+ | cytosol | 1.1.1.100 | Q9Y_RS10825 | -
3-methylbutanoyl-ACPmalonyl-[acyl-carrier-protein] C-acyltransferase (decarboxylating) | 3-methylbutanoyl-ACP,isovaleryl-ACP + H+ + Malonyl-[acyl-carrier protein] => 5-methyl-3-oxo-hexanoyl-ACP + acyl carrier protein + CO2 | cytosol | 2.3.1.41 | (Q9Y_RS10820 or Q9Y_RS16985) and Q9Y_RS10845 | -
5-methyl-3-oxo-hexanoyl-ACPNADP+ oxidoreductase | 5-methyl-3-oxo-hexanoyl-ACP + H+ + NADPH <=> 5-methyl-3-hydroxy-hexanoyl-ACP + NADP+ | cytosol | 1.1.1.100 | Q9Y_RS10825 | -
5-methyl-3-hydroxy-hexanoyl-ACP hydro-lyase | 5-methyl-3-hydroxy-hexanoyl-ACP => 5-methyl-trans-hex-2-enoyl-ACP + H2O | cytosol | 4.2.1.59 | - | -
5-methyl-trans-hex-2-enoyl-ACPNAD+ oxidoreductase (A-specific) | 5-methyl-trans-hex-2-enoyl-ACP + H+ + NADH => 5-methyl-hexanoyl-ACP + NAD+ | cytosol | 1.3.1.9 | Q9Y_RS16980 | -
5-methyl-hexanoyl-ACPmalonyl-[acyl-carrier-protein] C-acyltransferase (decarboxylating) | 5-methyl-hexanoyl-ACP + H+ + Malonyl-[acyl-carrier protein] => 7-methyl-3-oxo-octanoyl-ACP + acyl carrier protein + CO2 | cytosol | 2.3.1.41 | Q9Y_RS10845 and (Q9Y_RS10820 or Q9Y_RS16985) | -
7-methyl-3-oxo-octanoyl-ACPNADP+ oxidoreductase | 7-methyl-3-oxo-octanoyl-ACP + H+ + NADPH <=> 7-methyl-3-hydroxy-octanoyl-ACP + NADP+ | cytosol | 1.1.1.100 | Q9Y_RS10825 | -
7-methyl-3-hydroxy-octanoyl-ACP hydro-lyase | 7-methyl-3-hydroxy-octanoyl-ACP => 7-methyl-trans-oct-2-enoyl-ACP + H2O | cytosol | 4.2.1.59 | - | -
7-methyl-trans-oct-2-enoyl-ACPNAD+ oxidoreductase (A-specific) | 7-methyl-trans-oct-2-enoyl-ACP + H+ + NADH => 7-methyl-octanoyl-ACP + NAD+ | cytosol | 1.3.1.9 | Q9Y_RS16980 | -
7-methyl-octanoyl-ACPmalonyl-[acyl-carrier-protein] C-acyltransferase (decarboxylating) | 7-methyl-octanoyl-ACP + H+ + Malonyl-[acyl-carrier protein] => 9-methyl-3-oxo-decanoyl-ACP + acyl carrier protein + CO2 | cytosol | 2.3.1.41 | (Q9Y_RS16985 or Q9Y_RS10820) and Q9Y_RS10845 | -
9-methyl-3-oxo-decanoyl-ACPNADP+ oxidoreductase | 9-methyl-3-oxo-decanoyl-ACP + H+ + NADPH <=> 9-methyl-3-hydroxy-decanoyl-ACP + NADP+ | cytosol | 1.1.1.100 | Q9Y_RS10825 | -
9-methyl-3-hydroxy-decanoyl-ACP hydro-lyase | 9-methyl-3-hydroxy-decanoyl-ACP => 9-methyl-trans-dec-2-enoyl-ACP + H2O | cytosol | 4.2.1.59 | - | -
9-methyl-trans-dec-2-enoyl-ACPNAD+ oxidoreductase (A-specific) | 9-methyl-trans-dec-2-enoyl-ACP + H+ + NADH => 9-methyl-decanoyl-ACP + NAD+ | cytosol | 1.3.1.9 | Q9Y_RS16980 | -
9-methyl-decanoyl-ACPmalonyl-[acyl-carrier-protein] C-acyltransferase (decarboxylating) | 9-methyl-decanoyl-ACP + H+ + Malonyl-[acyl-carrier protein] => 11-methyl-3-oxo-dodecanoyl-ACP + acyl carrier protein + CO2 | cytosol | 2.3.1.41 | Q9Y_RS10845 and (Q9Y_RS16985 or Q9Y_RS10820) | -
11-methyl-3-oxo-dodecanoyl-ACPNADP+ oxidoreductase | 11-methyl-3-oxo-dodecanoyl-ACP + H+ + NADPH <=> 11-methyl-3-hydroxy-dodecanoyl-ACP + NADP+ | cytosol | 1.1.1.100 | Q9Y_RS10825 | -
11-methyl-3-hydroxy-dodecanoyl-ACP hydro-lyase | 11-methyl-3-hydroxy-dodecanoyl-ACP => 11-methyl-trans-dodec-2-enoyl-ACP + H2O | cytosol | 4.2.1.59 | - | -
11-methyl-trans-dodec-2-enoyl-ACPNAD+ oxidoreductase (A-specific) | 11-methyl-trans-dodec-2-enoyl-ACP + H+ + NADH => 11-methyl-dodecanoyl-ACP + NAD+ | cytosol | 1.3.1.9 | Q9Y_RS16980 | -
11-methyl-dodecanoyl-ACPmalonyl-[acyl-carrier-protein] C-acyltransferase (decarboxylating) | 11-methyl-dodecanoyl-ACP + H+ + Malonyl-[acyl-carrier protein] => 13-methyl-3-oxo-tetra-decanoyl-ACP + acyl carrier protein + CO2 | cytosol | 2.3.1.41 | Q9Y_RS10845 and (Q9Y_RS10820 or Q9Y_RS16985) | -
13-methyl-3-oxo-tetra-decanoyl-ACPNADP+ oxidoreductase | 13-methyl-3-oxo-tetra-decanoyl-ACP + H+ + NADPH <=> 13-methyl-3-hydroxy-tetra-decanoyl-ACP + NADP+ | cytosol | 1.1.1.100 | Q9Y_RS10825 | -
13-methyl-3-hydroxy-tetra-decanoyl-ACP hydro-lyase | 13-methyl-3-hydroxy-tetra-decanoyl-ACP => 13-methyl-trans-tetra-dec-2-enoyl-ACP + H2O | cytosol | 4.2.1.59 | - | -
13-methyl-trans-tetra-dec-2-enoyl-ACPNAD+ oxidoreductase (A-specific) | 13-methyl-trans-tetra-dec-2-enoyl-ACP + H+ + NADH => 13-methyl-tetra-decanoyl-ACP + NAD+ | cytosol | 1.3.1.9 | Q9Y_RS16980 | -
13-methyl-tetra-decanoyl-ACPmalonyl-[acyl-carrier-protein] C-acyltransferase (decarboxylating) | 13-methyl-tetra-decanoyl-ACP + H+ + Malonyl-[acyl-carrier protein] => 15-methyl-3-oxo-hexa-decanoyl-ACP + acyl carrier protein + CO2 | cytosol | 2.3.1.41 | (Q9Y_RS16985 or Q9Y_RS10820) and Q9Y_RS10845 | -
15-methyl-3-oxo-hexa-decanoyl-ACPNADP+ oxidoreductase | 15-methyl-3-oxo-hexa-decanoyl-ACP + H+ + NADPH <=> 15-methyl-3-hydroxy-hexa-decanoyl-ACP + NADP+ | cytosol | 1.1.1.100 | Q9Y_RS10825 | -
15-methyl-3-hydroxy-hexa-decanoyl-ACP hydro-lyase | 15-methyl-3-hydroxy-hexa-decanoyl-ACP => 15-methyl-trans-hexa-dec-2-enoyl-ACP + H2O | cytosol | 4.2.1.59 | - | -
15-methyl-trans-hexa-dec-2-enoyl-ACPNAD+ oxidoreductase (A-specific) | 15-methyl-trans-hexa-dec-2-enoyl-ACP + H+ + NADH => 15-methyl-hexa-decanoyl-ACP + NAD+ | cytosol | 1.3.1.9 | Q9Y_RS16980 | -
4-methyl-3-oxo-hexanoyl-ACPmalonyl-[acyl-carrier-protein] C-acyltransferase (decarboxylating) | 2-methylbutanoyl-ACP,2-methylbutyryl-ACP + H+ + Malonyl-[acyl-carrier protein] => 4-methyl-3-oxo-hexanoyl-ACP + acyl carrier protein + CO2 | cytosol | 2.3.1.41 | Q9Y_RS10845 and (Q9Y_RS16985 or Q9Y_RS10820) | -
4-methyl-3-oxo-hexanoyl-ACPNADP+ oxidoreductase | 4-methyl-3-oxo-hexanoyl-ACP + H+ + NADPH <=> 4-methyl-3-hydroxy-hexanoyl-ACP + NADP+ | cytosol | 1.1.1.100 | Q9Y_RS10825 | -
4-methyl-3-hydroxy-hexanoyl-ACP hydro-lyase | 4-methyl-3-hydroxy-hexanoyl-ACP => 4-methyl-trans-hex-2-enoyl-ACP + H2O | cytosol | 4.2.1.59 | - | -
4-methyl-trans-hex-2-enoyl-ACPNAD+ oxidoreductase (A-specific) | 4-methyl-trans-hex-2-enoyl-ACP + H+ + NADH => 4-methyl-hexanoyl-ACP + NAD+ | cytosol | 1.3.1.9 | Q9Y_RS16980 | -
4-methyl-hexanoyl-ACPmalonyl-[acyl-carrier-protein] C-acyltransferase (decarboxylating) | 4-methyl-hexanoyl-ACP + H+ + Malonyl-[acyl-carrier protein] => 6-methyl-3-oxo-octanoyl-ACP + acyl carrier protein + CO2 | cytosol | 2.3.1.41 | Q9Y_RS10845 and (Q9Y_RS10820 or Q9Y_RS16985) | -
6-methyl-3-oxo-octanoyl-ACPNADP+ oxidoreductase | 6-methyl-3-oxo-octanoyl-ACP + H+ + NADPH <=> 6-methyl-3-hydroxy-octanoyl-ACP + NADP+ | cytosol | 1.1.1.100 | Q9Y_RS10825 | -
6-methyl-3-hydroxy-octanoyl-ACP hydro-lyase | 6-methyl-3-hydroxy-octanoyl-ACP => 6-methyl-trans-oct-2-enoyl-ACP + H2O | cytosol | 4.2.1.59 | - | -
6-methyl-trans-oct-2-enoyl-ACPNAD+ oxidoreductase (A-specific) | 6-methyl-trans-oct-2-enoyl-ACP + H+ + NADH => 6-methyl-octanoyl-ACP + NAD+ | cytosol | 1.3.1.9 | Q9Y_RS16980 | -
6-methyl-octanoyl-ACPmalonyl-[acyl-carrier-protein] C-acyltransferase (decarboxylating) | 6-methyl-octanoyl-ACP + H+ + Malonyl-[acyl-carrier protein] => 8-methyl-3-oxo-decanoyl-ACP + acyl carrier protein + CO2 | cytosol | 2.3.1.41 | (Q9Y_RS16985 or Q9Y_RS10820) and Q9Y_RS10845 | -
8-methyl-3-oxo-decanoyl-ACPNADP+ oxidoreductase | 8-methyl-3-oxo-decanoyl-ACP + H+ + NADPH <=> 8-methyl-3-hydroxy-decanoyl-ACP + NADP+ | cytosol | 1.1.1.100 | Q9Y_RS10825 | -
8-methyl-3-hydroxy-decanoyl-ACP hydro-lyase | 8-methyl-3-hydroxy-decanoyl-ACP => 8-methyl-trans-dec-2-enoyl-ACP + H2O | cytosol | 4.2.1.59 | - | -
8-methyl-trans-dec-2-enoyl-ACPNAD+ oxidoreductase (A-specific) | 8-methyl-trans-dec-2-enoyl-ACP + H+ + NADH => 8-methyl-decanoyl-ACP + NAD+ | cytosol | 1.3.1.9 | Q9Y_RS16980 | -
8-methyl-decanoyl-ACPmalonyl-[acyl-carrier-protein] C-acyltransferase (decarboxylating) | 8-methyl-decanoyl-ACP + H+ + Malonyl-[acyl-carrier protein] => 10-methyl-3-oxo-dodecanoyl-ACP + acyl carrier protein + CO2 | cytosol | 2.3.1.41 | Q9Y_RS10845 and (Q9Y_RS10820 or Q9Y_RS16985) | -
10-methyl-3-oxo-dodecanoyl-ACPNADP+ oxidoreductase | 10-methyl-3-oxo-dodecanoyl-ACP + H+ + NADPH <=> 10-methyl-3-hydroxy-dodecanoyl-ACP + NADP+ | cytosol | 1.1.1.100 | Q9Y_RS10825 | -
10-methyl-3-hydroxy-dodecanoyl-ACP hydro-lyase | 10-methyl-3-hydroxy-dodecanoyl-ACP => 10-methyl-trans-dodec-2-enoyl-ACP + H2O | cytosol | 4.2.1.59 | - | -
10-methyl-trans-dodec-2-enoyl-ACPNAD+ oxidoreductase (A-specific) | 10-methyl-trans-dodec-2-enoyl-ACP + H+ + NADH => 10-methyl-dodecanoyl-ACP + NAD+ | cytosol | 1.3.1.9 | Q9Y_RS16980 | -
10-methyl-dodecanoyl-ACPmalonyl-[acyl-carrier-protein] C-acyltransferase (decarboxylating) | 10-methyl-dodecanoyl-ACP + H+ + Malonyl-[acyl-carrier protein] => 12-methyl-3-oxo-tetra-decanoyl-ACP + acyl carrier protein + CO2 | cytosol | 2.3.1.41 | (Q9Y_RS16985 or Q9Y_RS10820) and Q9Y_RS10845 | -
12-methyl-3-oxo-tetra-decanoyl-ACPNADP+ oxidoreductase | 12-methyl-3-oxo-tetra-decanoyl-ACP + H+ + NADPH <=> 12-methyl-3-hydroxy-tetra-decanoyl-ACP + NADP+ | cytosol | 1.1.1.100 | Q9Y_RS10825 | -
12-methyl-3-hydroxy-tetra-decanoyl-ACP hydro-lyase | 12-methyl-3-hydroxy-tetra-decanoyl-ACP => 12-methyl-trans-tetra-dec-2-enoyl-ACP + H2O | cytosol | 4.2.1.59 | - | -
12-methyl-trans-tetra-dec-2-enoyl-ACPNAD+ oxidoreductase (A-specific) | 12-methyl-trans-tetra-dec-2-enoyl-ACP + H+ + NADH => 12-methyl-tetra-decanoyl-ACP + NAD+ | cytosol | 1.3.1.9 | Q9Y_RS16980 | -
12-methyl-tetra-decanoyl-ACPmalonyl-[acyl-carrier-protein] C-acyltransferase (decarboxylating) | 12-methyl-tetra-decanoyl-ACP + H+ + Malonyl-[acyl-carrier protein] => 14-methyl-3-oxo-hexa-decanoyl-ACP + acyl carrier protein + CO2 | cytosol | 2.3.1.41 | Q9Y_RS10845 and (Q9Y_RS10820 or Q9Y_RS16985) | -
14-methyl-3-oxo-hexa-decanoyl-ACPNADP+ oxidoreductase | 14-methyl-3-oxo-hexa-decanoyl-ACP + H+ + NADPH <=> 14-methyl-3-hydroxy-hexa-decanoyl-ACP + NADP+ | cytosol | 1.1.1.100 | Q9Y_RS10825 | -
14-methyl-3-hydroxy-hexa-decanoyl-ACP hydro-lyase | 14-methyl-3-hydroxy-hexa-decanoyl-ACP => 14-methyl-trans-hexa-dec-2-enoyl-ACP + H2O | cytosol | 4.2.1.59 | - | -
14-methyl-trans-hexa-dec-2-enoyl-ACPNAD+ oxidoreductase (A-specific) | 14-methyl-trans-hexa-dec-2-enoyl-ACP + H+ + NADH => 14-methyl-hexa-decanoyl-ACP + NAD+ | cytosol | 1.3.1.9 | Q9Y_RS16980 | -
10-methyl-trans-undec-2-enoyl-ACPNAD+ oxidoreductase (A-specific) | 10-methyl-trans-undec-2-enoyl-ACP + H+ + NADH => 10-methyl-undecanoyl-ACP + NAD+ | cytosol | 1.3.1.9 | Q9Y_RS16980 | -
10-methyl-undecanoyl-ACPmalonyl-[acyl-carrier-protein] C-acyltransferase (decarboxylating) | 10-methyl-undecanoyl-ACP + H+ + Malonyl-[acyl-carrier protein] => 12-methyl-3-oxo-tridecanoyl-ACP + acyl carrier protein + CO2 | cytosol | 2.3.1.41 | Q9Y_RS10845 and (Q9Y_RS16985 or Q9Y_RS10820) | -
12-methyl-3-oxo-tridecanoyl-ACPNADP+ oxidoreductase | 12-methyl-3-oxo-tridecanoyl-ACP + H+ + NADPH <=> 12-methyl-3-hydroxy-tridecanoyl-ACP + NADP+ | cytosol | 1.1.1.100 | Q9Y_RS10825 | -
12-methyl-trans-tridec-2-enoyl-ACPNAD+ oxidoreductase (A-specific) | 12-methyl-trans-tridec-2-enoyl-ACP + H+ + NADH => 12-methyl-tridecanoyl-ACP + NAD+ | cytosol | 1.3.1.9 | Q9Y_RS16980 | -
12-methyl-tridecanoyl-ACPmalonyl-[acyl-carrier-protein] C-acyltransferase (decarboxylating) | 12-methyl-tridecanoyl-ACP + H+ + Malonyl-[acyl-carrier protein] => 14-methyl-3-oxo-pentadecanoyl-ACP + acyl carrier protein + CO2 | cytosol | 2.3.1.41 | Q9Y_RS10845 and (Q9Y_RS16985 or Q9Y_RS10820) | -
14-methyl-3-oxo-pentadecanoyl-ACPNADP+ oxidoreductase | 14-methyl-3-oxo-pentadecanoyl-ACP + H+ + NADPH <=> 14-methyl-3-hydroxy-pentadecanoyl-ACP + NADP+ | cytosol | 1.1.1.100 | Q9Y_RS10825 | -
14-methyl-trans-pentadec-2-enoyl-ACPNAD+ oxidoreductase (A-specific) | 14-methyl-trans-pentadec-2-enoyl-ACP + H+ + NADH => 14-methyl-pentadecanoyl-ACP + NAD+ | cytosol | 1.3.1.9 | Q9Y_RS16980 | -
4-methyl-trans-pent-2-enoyl-ACPNAD+ oxidoreductase (A-specific) | 4-methyl-trans-pent-2-enoyl-ACP + H+ + NADH => 4-methyl-pentanoyl-ACP + NAD+ | cytosol | 1.3.1.9 | Q9Y_RS16980 | -
4-methyl-pentanoyl-ACPmalonyl-[acyl-carrier-protein] C-acyltransferase (decarboxylating) | 4-methyl-pentanoyl-ACP + H+ + Malonyl-[acyl-carrier protein] => 6-methyl-3-oxo-heptanoyl-ACP + acyl carrier protein + CO2 | cytosol | 2.3.1.41 | Q9Y_RS10845 and (Q9Y_RS10820 or Q9Y_RS16985) | -
6-methyl-3-oxo-heptanoyl-ACPNADP+ oxidoreductase | 6-methyl-3-oxo-heptanoyl-ACP + H+ + NADPH <=> 6-methyl-3-hydroxy-heptanoyl-ACP + NADP+ | cytosol | 1.1.1.100 | Q9Y_RS10825 | -
6-methyl-trans-hept-2-enoyl-ACPNAD+ oxidoreductase (A-specific) | 6-methyl-trans-hept-2-enoyl-ACP + H+ + NADH => 6-methyl-heptanoyl-ACP + NAD+ | cytosol | 1.3.1.9 | Q9Y_RS16980 | -
6-methyl-heptanoyl-ACPmalonyl-[acyl-carrier-protein] C-acyltransferase (decarboxylating) | 6-methyl-heptanoyl-ACP + H+ + Malonyl-[acyl-carrier protein] => 8-methyl-3-oxo-nonanoyl-ACP + acyl carrier protein + CO2 | cytosol | 2.3.1.41 | Q9Y_RS10845 and (Q9Y_RS16985 or Q9Y_RS10820) | -
8-methyl-3-oxo-nonanoyl-ACPNADP+ oxidoreductase | 8-methyl-3-oxo-nonanoyl-ACP + H+ + NADPH <=> 8-methyl-3-hydroxy-nonanoyl-ACP + NADP+ | cytosol | 1.1.1.100 | Q9Y_RS10825 | -
8-methyl-trans-non-2-enoyl-ACPNAD+ oxidoreductase (A-specific) | 8-methyl-trans-non-2-enoyl-ACP + H+ + NADH => 8-methyl-nonanoyl-ACP + NAD+ | cytosol | 1.3.1.9 | Q9Y_RS16980 | -
8-methyl-nonanoyl-ACPmalonyl-[acyl-carrier-protein] C-acyltransferase (decarboxylating) | 8-methyl-nonanoyl-ACP + H+ + Malonyl-[acyl-carrier protein] => 10-methyl-3-oxo-undecanoyl-ACP + acyl carrier protein + CO2 | cytosol | 2.3.1.41 | (Q9Y_RS16985 or Q9Y_RS10820) and Q9Y_RS10845 | -
10-methyl-3-oxo-undecanoyl-ACPNADP+ oxidoreductase | 10-methyl-3-oxo-undecanoyl-ACP + H+ + NADPH <=> 10-methyl-3-hydroxy-undecanoyl-ACP + NADP+ | cytosol | 1.1.1.100 | Q9Y_RS10825 | -
Fatty-Acid- Coenzyme A Ligase (Tetradecanoate) | ATP + CoA + tetradecanoate (n-C14:0) => AMP + Diphosphate + Tetradecanoyl-CoA (n-C14:0CoA) | cytosol | 6.2.1.3 | Q9Y_RS17520 | -
C160 Fatty Acid Activation | ATP + CoA + Hexadecanoate (n-C16:0) => AMP + Palmitoyl-CoA (n-C16:0CoA) + Diphosphate | cytosol | 6.2.1.3 | Q9Y_RS17520 | -
Fatty-Acid- Coenzyme A Ligase (Hexadecenoate) | ATP + CoA + Hexadecenoate (n-C16:1) <=> AMP + Hexadecenoyl-CoA (n-C16:1CoA) + Diphosphate | cytosol | - | Q9Y_RS17520 | -
C180 Fatty Acid Activation | ATP + CoA + octadecanoate (n-C18:0) => AMP + Diphosphate + Stearoyl-CoA (n-C18:0CoA) | cytosol | 6.2.1.3 | Q9Y_RS17520 | -
C181 Fatty Acid Activation | ATP + CoA + octadecenoate (n-C18:1) => AMP + Octadecenoyl-CoA (n-C18:1CoA) + Diphosphate | cytosol | 6.2.1.3 | Q9Y_RS17520 | -
fatty-acid--CoA ligase (ANTEISO15) | ATP + CoA + Fatty acid (Anteiso-C15:0) <=> fa4coa,Anteiso-C15:0 CoA Anteisopentadecanoyl-CoA + AMP + Diphosphate | cytosol | 6.2.1.3 | Q9Y_RS17520 | -
fatty-acid--CoA ligase (ANTEISO17) | ATP + CoA + Fatty acid (Anteiso-C17:0) <=> fa12coa,Anteiso-C17:0 CoA Anteisoheptadecanoyl-CoA + AMP + Diphosphate | cytosol | 6.2.1.3 | Q9Y_RS17520 | -
fatty-acid--CoA ligase (ISO14) | ATP + CoA + Fatty acid (Iso-C14:0) <=> AMP + fa1coa,Iso-C14:0 CoA Isotetradecanoyl-CoA + Diphosphate | cytosol | 6.2.1.3 | Q9Y_RS17520 | -
fatty-acid--CoA ligase (ISO15) | ATP + CoA + Fatty acid (Iso-C15:0) <=> AMP + fa3coa,Iso-C15:0 CoA Isopentadecanoyl-CoA + Diphosphate | cytosol | 6.2.1.3 | Q9Y_RS17520 | -
fatty-acid--CoA ligase (ISO16) | ATP + CoA + Fatty acid (iso-C16:0) <=> AMP + fa6coa,Iso-C16:0 CoA Isohexadecanoyl-CoA + Diphosphate | cytosol | 6.2.1.3 | Q9Y_RS17520 | -
fatty-acid--CoA ligase (ISO17) | ATP + CoA + Fatty acid (Iso-C17:0) <=> AMP + fa11coa, Iso-C17:0 CoA Isoheptadecanoyl-CoA + Diphosphate | cytosol | 6.2.1.3 | Q9Y_RS17520 | -
beta-ketoacyl-ACP synthase | Acetyl-ACP + H+ + Malonyl-[acyl-carrier protein] => acyl carrier protein + Acetoacetyl-ACP + CO2 | cytosol | 2.3.1.41 | Q9Y_RS10845 and (Q9Y_RS16985 or Q9Y_RS10820) | -
3-oxoacyl-[acyl-carrier-protein] reductase (n-C4:0) | Acetoacetyl-ACP + H+ + NADPH <=> (3R)-3-Hydroxyacyl-[acyl-carrier protein] + NADP+ | cytosol | 1.1.1.100 | Q9Y_RS10825 | -
3-hydroxyacyl-[acyl-carrier-protein] dehydratase (n-C4:0) | (3R)-3-Hydroxyacyl-[acyl-carrier protein] => But-2-enoyl-[acyl-carrier protein] + H2O | cytosol | 4.2.1.59 | - | -
enoyl-[acyl-carrier-protein] reductase (NADH) (n-C4:0) | But-2-enoyl-[acyl-carrier protein] + H+ + NADH => Butyryl-ACP (n-C4:0ACP) + NAD+ | cytosol | 1.3.1.9 | Q9Y_RS16980 | -
3-oxoacyl-[acyl-carrier-protein] synthase (n-C6:0) | Butyryl-ACP (n-C4:0ACP) + H+ + Malonyl-[acyl-carrier protein] => 3-Oxohexanoyl-[acyl-carrier protein] + acyl carrier protein + CO2 | cytosol | 2.3.1.41 | Q9Y_RS10845 and (Q9Y_RS10820 or Q9Y_RS16985) | -
3-oxoacyl-[acyl-carrier-protein] reductase (n-C6:0) | 3-Oxohexanoyl-[acyl-carrier protein] + H+ + NADPH <=> (R)-3-Hydroxyhexanoyl-[acyl-carrier protein] + NADP+ | cytosol | 1.1.1.100 | Q9Y_RS10825 | -
3-hydroxyacyl-[acyl-carrier-protein] dehydratase (n-C6:0) | (R)-3-Hydroxyhexanoyl-[acyl-carrier protein] => H2O + trans-Hex-2-enoyl-[acyl-carrier protein] | cytosol | 4.2.1.59 | - | -
enoyl-[acyl-carrier-protein] reductase (NADH) (n-C6:0) | H+ + NADH + trans-Hex-2-enoyl-[acyl-carrier protein] => Hexanoyl-ACP (n-C6:0ACP) + NAD+ | cytosol | 1.3.1.9 | Q9Y_RS16980 | -
3-oxoacyl-[acyl-carrier-protein] synthase (n-C8:0) | H+ + Hexanoyl-ACP (n-C6:0ACP) + Malonyl-[acyl-carrier protein] => 3-Oxooctanoyl-[acyl-carrier protein] + acyl carrier protein + CO2 | cytosol | 2.3.1.41 | (Q9Y_RS16985 or Q9Y_RS10820) and Q9Y_RS10845 | -
3-oxoacyl-[acyl-carrier-protein] reductase (n-C8:0) | 3-Oxooctanoyl-[acyl-carrier protein] + H+ + NADPH <=> (R)-3-Hydroxyoctanoyl-[acyl-carrier protein] + NADP+ | cytosol | 1.1.1.100 | Q9Y_RS10825 | -
3-hydroxyacyl-[acyl-carrier-protein] dehydratase (n-C8:0) | (R)-3-Hydroxyoctanoyl-[acyl-carrier protein] => H2O + trans-Oct-2-enoyl-[acyl-carrier protein] | cytosol | 4.2.1.59 | - | -
enoyl-[acyl-carrier-protein] reductase (NADH) (n-C8:0) | H+ + NADH + trans-Oct-2-enoyl-[acyl-carrier protein] => NAD+ + Octanoyl-ACP (n-C8:0ACP) | cytosol | 1.3.1.9 | Q9Y_RS16980 | -
3-oxoacyl-[acyl-carrier-protein] synthase (n-C10:0) | H+ + Malonyl-[acyl-carrier protein] + Octanoyl-ACP (n-C8:0ACP) => 3-Oxodecanoyl-[acyl-carrier protein] + acyl carrier protein + CO2 | cytosol | 2.3.1.41 | Q9Y_RS10845 and (Q9Y_RS10820 or Q9Y_RS16985) | -
3-oxoacyl-[acyl-carrier-protein] reductase (n-C10:0) | 3-Oxodecanoyl-[acyl-carrier protein] + H+ + NADPH <=> (R)-3-Hydroxydecanoyl-[acyl-carrier protein] + NADP+ | cytosol | 1.1.1.100 | Q9Y_RS10825 | -
3-hydroxyacyl-[acyl-carrier-protein] dehydratase (n-C10:0) | (R)-3-Hydroxydecanoyl-[acyl-carrier protein] => H2O + trans-Dec-2-enoyl-[acyl-carrier protein] | cytosol | 4.2.1.59 | - | -
enoyl-[acyl-carrier-protein] reductase (NADH) (n-C10:0) | H+ + NADH + trans-Dec-2-enoyl-[acyl-carrier protein] => Decanoyl-ACP (n-C10:0ACP) + NAD+ | cytosol | 1.3.1.9 | Q9Y_RS16980 | -
3-oxoacyl-[acyl-carrier-protein] synthase (n-C12:0) | Decanoyl-ACP (n-C10:0ACP) + H+ + Malonyl-[acyl-carrier protein] => 3-Oxododecanoyl-[acyl-carrier protein] + acyl carrier protein + CO2 | cytosol | 2.3.1.41 | Q9Y_RS10845 and (Q9Y_RS16985 or Q9Y_RS10820) | -
3-oxoacyl-[acyl-carrier-protein] reductase (n-C12:0) | 3-Oxododecanoyl-[acyl-carrier protein] + H+ + NADPH <=> (R)-3-Hydroxydodecanoyl-[acyl-carrier protein] + NADP+ | cytosol | 1.1.1.100 | Q9Y_RS10825 | -
3-hydroxyacyl-[acyl-carrier-protein] dehydratase (n-C12:0) | (R)-3-Hydroxydodecanoyl-[acyl-carrier protein] => H2O + trans-Dodec-2-enoyl-[acyl-carrier protein] | cytosol | 4.2.1.59 | - | -
enoyl-[acyl-carrier-protein] reductase (NADH) (n-C12:0) | H+ + NADH + trans-Dodec-2-enoyl-[acyl-carrier protein] => Dodecanoyl-ACP (n-C12:0ACP) + NAD+ | cytosol | 1.3.1.9 | Q9Y_RS16980 | -
3-oxoacyl-[acyl-carrier-protein] synthase (n-C14:0) | Dodecanoyl-ACP (n-C12:0ACP) + H+ + Malonyl-[acyl-carrier protein] => 3-Oxotetradecanoyl-[acyl-carrier protein] + acyl carrier protein + CO2 | cytosol | 2.3.1.41 | Q9Y_RS10845 and (Q9Y_RS10820 or Q9Y_RS16985) | -
3-oxoacyl-[acyl-carrier-protein] reductase (n-C14:0) | 3-Oxotetradecanoyl-[acyl-carrier protein] + H+ + NADPH <=> (R)-3-Hydroxytetradecanoyl-[acyl-carrier protein] + NADP+ | cytosol | 1.1.1.100 | Q9Y_RS10825 | -
3-hydroxyacyl-[acyl-carrier-protein] dehydratase (n-C14:0) | (R)-3-Hydroxytetradecanoyl-[acyl-carrier protein] => H2O + trans-Tetradec-2-enoyl-[acyl-carrier protein] | cytosol | 4.2.1.59 | - | -
enoyl-[acyl-carrier-protein] reductase (NADH) (n-C14:0) | H+ + NADH + trans-Tetradec-2-enoyl-[acyl-carrier protein] => Myristoyl-ACP (n-C14:0ACP) + NAD+ | cytosol | 1.3.1.9 | Q9Y_RS16980 | -
3-oxoacyl-[acyl-carrier-protein] synthase (n-C16:0) | H+ + Malonyl-[acyl-carrier protein] + Myristoyl-ACP (n-C14:0ACP) => 3-Oxohexadecanoyl-[acyl-carrier protein] + acyl carrier protein + CO2 | cytosol | 2.3.1.41 | (Q9Y_RS16985 or Q9Y_RS10820) and Q9Y_RS10845 | -
3-oxoacyl-[acyl-carrier-protein] reductase (n-C16:0) | 3-Oxohexadecanoyl-[acyl-carrier protein] + H+ + NADPH <=> R-3-hydroxypalmitoyl-[acyl-carrier protein] + NADP+ | cytosol | 1.1.1.100 | Q9Y_RS10825 | -
3-hydroxyacyl-[acyl-carrier-protein] dehydratase (n-C16:0) | R-3-hydroxypalmitoyl-[acyl-carrier protein] => H2O + trans-Hexadec-2-enoyl-[acyl-carrier protein] | cytosol | 4.2.1.59 | - | -
enoyl-[acyl-carrier-protein] reductase (NADH) (n-C16:0) | H+ + NADH + trans-Hexadec-2-enoyl-[acyl-carrier protein] => NAD+ + Palmitoyl-ACP (n-C16:0ACP) | cytosol | 1.3.1.9 | Q9Y_RS16980 | -
3-oxoacyl-[acyl-carrier-protein] synthase (n-C18:0) | H+ + Malonyl-[acyl-carrier protein] + Palmitoyl-ACP (n-C16:0ACP) => 3-Oxooctadecanoyl-[acyl-carrier protein] + acyl carrier protein + CO2 | cytosol | 2.3.1.41 | Q9Y_RS10845 and (Q9Y_RS10820 or Q9Y_RS16985) | -
3-oxoacyl-[acyl-carrier-protein] reductase (n-C18:0) | 3-Oxooctadecanoyl-[acyl-carrier protein] + H+ + NADPH <=> (R)-3-Hydroxyoctadecanoyl-[acyl-carrier protein] + NADP+ | cytosol | 1.1.1.100 | Q9Y_RS10825 | -
3-hydroxyacyl-[acyl-carrier-protein] dehydratase (n-C18:0) | (R)-3-Hydroxyoctadecanoyl-[acyl-carrier protein] => H2O + trans-octadec-2-enoyl-[acyl-carrier protein] | cytosol | 4.2.1.59 | - | -
enoyl-[acyl-carrier-protein] reductase (NADH) (n-C18:0) | H+ + NADH + trans-octadec-2-enoyl-[acyl-carrier protein] => NAD+ + Octadecanoyl-ACP (n-C18:0ACP) | cytosol | 1.3.1.9 | Q9Y_RS16980 | -

Subsystem: Fatty acid synthesis